oleate biosynthesis IV (anaerobic) in an organism or community that the file does not name
Subsystem of filtered-Reactions.tbl (DriesClose/Validation-PaRMMoSaHN), a genome-scale metabolic model of an organism or community that the file does not name. It holds 45 reactions and 6 genes.

reaction | equation | compartment | EC | gene rule | PMID
Dodecanoyl-[acyl-carrier protein]:malonyl-CoA C-acyltransferase(decarboxylating, oxoacyl- and enoyl-reducing) | H+ + NADH + (2E)-Dodecenoyl-[acp] -> NAD + Dodecanoyl-ACP | cytosol | 1.3.1.9 | KDHFCO_02875 or KDHFCO_09475 | -
dodecanoyl-[acyl-carrier-protein]:malonyl-[acyl-carrier-protein] C-acyltransferase (decarboxylating) | H+ + Dodecanoyl-ACP + Malonyl-acyl-carrierprotein- -> CO2 + 3-oxotetradecanoyl-acp + ACP | cytosol | 2.3.1.180 | KDHFCO_09245 or KDHFCO_09265 or KDHFCO_09475 | -
(3R)-3-Hydroxybutanoyl-[acyl-carrier-protein] hydro-lyase | (R)-3-Hydroxybutanoyl-[acyl-carrier protein] -> H2O + But-2-enoyl-[acyl-carrier protein] | cytosol | 4.2.1.59, 4.2.1.58, 4.2.1.60, 4.2.1.61 | KDHFCO_02870 or KDHFCO_09235 | -
Butyryl-[acyl-carrier protein]:malonyl-CoA C-acyltransferase(decarboxylating, oxoacyl- and enoyl-reducing) | H+ + NADH + But-2-enoyl-[acyl-carrier protein] -> NAD + Butyryl-ACP | cytosol | 1.3.1.9 | KDHFCO_02875 or KDHFCO_09475 | -
butyryl-[acyl-carrier protein]:malonyl-[acyl-carrier-protein] C-acyltransferase (decarboxylating) | H+ + Butyryl-ACP + Malonyl-acyl-carrierprotein- -> CO2 + 3-Oxohexanoyl-[acp] + ACP | cytosol | 2.3.1.180 | KDHFCO_09245 or KDHFCO_09265 or KDHFCO_09475 | -
3-hydroxyacyl-[acyl-carrier-protein] dehydratase (n-C4:0) | (R)-3-Hydroxyacyl-[acyl-carrier protein] <-> H2O + But-2-enoyl-[acyl-carrier protein] | cytosol | 4.2.1.59, 4.2.1.58, 4.2.1.60, 4.2.1.61 | KDHFCO_02870 or KDHFCO_09235 | -
(3R)-3-Hydroxybutanoyl-[acyl-carrier-protein] hydro-lyase | D-3-Hydroxyhexanoyl-[acp] <-> H2O + (2E)-Hexenoyl-[acp] | cytosol | 4.2.1.59, 4.2.1.58, 4.2.1.60, 4.2.1.61 | KDHFCO_02870 or KDHFCO_09235 or KDHFCO_09475 | -
Hexanoyl-[acyl-carrier protein]:malonyl-CoA C-acyltransferase(decarboxylating, oxoacyl- and enoyl-reducing) | H+ + NADH + (2E)-Hexenoyl-[acp] -> NAD + Hexanoyl-ACP | cytosol | 1.3.1.9 | KDHFCO_02875 or KDHFCO_09475 | -
hexanoyl-[acyl-carrier protein]:malonyl-[acyl-carrier-protein] C-acyltransferase (decarboxylating) | H+ + Hexanoyl-ACP + Malonyl-acyl-carrierprotein- -> CO2 + 3-oxooctanoyl-acp + ACP | cytosol | 2.3.1.180 | KDHFCO_09245 or KDHFCO_09265 or KDHFCO_09475 | -
(3R)-3-Hydroxypalmitoyl-[acyl-carrier-protein] hydro-lyase | R-3-hydroxypalmitoyl-acyl-carrierprotein- <-> H2O + (2E)-Hexadecenoyl-[acp] | cytosol | 4.2.1.59, 4.2.1.58, 4.2.1.60, 4.2.1.61 | KDHFCO_02870 or KDHFCO_09235 or KDHFCO_09475 | -
Hexadecanoyl-[acyl-carrier protein]:malonyl-CoA C-acyltransferase(decarboxylating, oxoacyl- and enoyl-reducing) | H+ + NADH + (2E)-Hexadecenoyl-[acp] -> NAD + hexadecanoyl-acp | cytosol | 1.3.1.9 | KDHFCO_02875 or KDHFCO_09475 | -
trans hexadecenoyl-[acp] reductase | H+ + NADH + (2E)-Hexadecenoyl-[acp] -> NAD + Palmitoyl-ACP | cytosol | 1.3.1.9 | KDHFCO_02875 | -
3-oxoacyl-[acyl-carrier-protein] synthase (n-C18:0) | H+ + Malonyl-acyl-carrierprotein- + Palmitoyl-ACP -> CO2 + ACP + 3-Oxooctadecanoyl-[acyl-carrier protein] | cytosol | 2.3.1.179, 2.3.1.41 | KDHFCO_09245 | -
(3R)-3-Hydroxybutanoyl-[acyl-carrier-protein] hydro-lyase | (R)-3-Hydroxydecanoyl-[acyl-carrier protein] <-> H2O + (2E)-Decenoyl-[acp] | cytosol | 4.2.1.59, 4.2.1.58, 4.2.1.60, 4.2.1.61 | KDHFCO_02870 or KDHFCO_09235 or KDHFCO_09475 | -
Decanoyl-[acyl-carrier protein]:malonyl-CoA C-acyltransferase(decarboxylating, oxoacyl- and enoyl-reducing) | H+ + NADH + (2E)-Decenoyl-[acp] -> NAD + Decanoyl-ACP | cytosol | 1.3.1.9 | KDHFCO_02875 or KDHFCO_09475 | -
Decanoyl-[acyl-carrier protein]:malonyl-[acyl-carrier-protein] C-acyltransferase (decarboxylating) | H+ + Decanoyl-ACP + Malonyl-acyl-carrierprotein- -> CO2 + 3-oxododecanoyl-acp + ACP | cytosol | 2.3.1.180 | KDHFCO_09245 or KDHFCO_09265 or KDHFCO_09475 | -
(3R)-3-Hydroxybutanoyl-[acyl-carrier-protein] hydro-lyase | (R)-3-Hydroxyoctanoyl-[acyl-carrier protein] -> H2O + (2E)-Octenoyl-[acp] | cytosol | 4.2.1.59, 4.2.1.58, 4.2.1.60, 4.2.1.61 | KDHFCO_02870 or KDHFCO_09235 or KDHFCO_09475 | -
Octanoyl-[acyl-carrier protein]:malonyl-CoA C-acyltransferase(decarboxylating, oxoacyl- and enoyl-reducing) | H+ + NADH + (2E)-Octenoyl-[acp] -> NAD + Octanoyl-ACP | cytosol | 1.3.1.9 | KDHFCO_02875 or KDHFCO_09475 | -
Octanoyl-[acyl-carrier protein]:malonyl-[acyl-carrier-protein] C-acyltransferase (decarboxylating) | H+ + Octanoyl-ACP + Malonyl-acyl-carrierprotein- -> CO2 + 3-oxodecanoyl-acp + ACP | cytosol | 2.3.1.180 | KDHFCO_09245 or KDHFCO_09265 or KDHFCO_09475 | -
(3R)-3-Hydroxypalmitoyl-[acyl-carrier-protein] hydro-lyase | HMA <-> H2O + (2E)-Tetradecenoyl-[acp] | cytosol | 4.2.1.59, 4.2.1.58, 4.2.1.60, 4.2.1.61 | KDHFCO_02870 or KDHFCO_09235 or KDHFCO_09475 | -
Tetradecanoyl-[acyl-carrier protein]:malonyl-CoA C-acyltransferase(decarboxylating, oxoacyl- and enoyl-reducing) | H+ + NADH + (2E)-Tetradecenoyl-[acp] -> NAD + Myristoyl-ACP | cytosol | 1.3.1.9 | KDHFCO_02875 or KDHFCO_09475 | -
Tetradecanoyl-[acyl-carrier protein]:malonyl-[acyl-carrier-protein] C-acyltransferase (decarboxylating) | H+ + Myristoyl-ACP + Malonyl-acyl-carrierprotein- -> CO2 + 3-oxohexadecanoyl-acp + ACP | cytosol | 2.3.1.180 | KDHFCO_09245 or KDHFCO_09265 or KDHFCO_09475 | -
acyl-[acyl-carrier-protein]:NAD+ oxidoreductase | H+ + NADH + trans-2,3-Dehydroacyl-[acyl-carrier protein] -> NAD + Acyl-[acyl-carrier protein] | cytosol | 1.3.1.9 | KDHFCO_02875 | -
(3R)-3-Hydroxypalmitoyl-[acyl-carrier protein] hydro-lyase | R-3-hydroxypalmitoyl-acyl-carrierprotein- <-> H2O + 2-Hexadecenoyl-[acyl-carrier protein] | cytosol | 4.2.1.59, 4.2.1.58, 4.2.1.60, 4.2.1.61 | KDHFCO_02870 or KDHFCO_09235 | -
rxn07579 | H+ + NADH + (2E)-Octadecenoyl-[acp] -> NAD + Stearoyl-[acyl-carrier protein] | cytosol | 1.3.1.9 | KDHFCO_02875 | -
3-hydroxyacyl-[acyl-carrier-protein] dehydratase (n-C12:1) | (R)-3-hydroxy-cis-dodec-5-enoyl-[acyl-carrier protein] -> H2O + trans-3-cis-5-dodecenoyl-[acyl-carrier protein] | cytosol | 4.2.1.59, 4.2.1.58, 4.2.1.60, 4.2.1.61 | KDHFCO_02870 or KDHFCO_09235 | -
enoyl-[acyl-carrier-protein] reductase (NADH) (n-C12:1) | H+ + NADH + trans-3-cis-5-dodecenoyl-[acyl-carrier protein] <-> NAD + cis-dodec-5-enoyl-[acyl-carrier protein] | cytosol | 1.3.1.9 | KDHFCO_02875 | -
3-oxoacyl-[acyl-carrier-protein] synthase (n-C14:1) | H+ + Malonyl-acyl-carrierprotein- + cis-dodec-5-enoyl-[acyl-carrier protein] -> CO2 + ACP + 3-oxo-cis-myristol-7-eoyl-[acyl-carrier protein] | cytosol | 2.3.1.179, 2.3.1.41 | KDHFCO_09245 | -
3-hydroxyacyl-[acyl-carrier-protein] dehydratase (n-C14:1) | (R)-3-hydroxy-cis-myristol-7-eoyl-[acyl-carrier protein] -> H2O + trans-3-cis-7-myristoleoyl-[acyl-carrier protein] | cytosol | 4.2.1.59, 4.2.1.58, 4.2.1.60, 4.2.1.61 | KDHFCO_02870 or KDHFCO_09235 | -
enoyl-[acyl-carrier-protein] reductase (NADH) (n-C14:1) | H+ + NADH + trans-3-cis-7-myristoleoyl-[acyl-carrier protein] <-> NAD + Tetradecenoyl-ACP | cytosol | 1.3.1.9 | KDHFCO_02875 | -
3-oxoacyl-[acyl-carrier-protein] synthase (n-C16:1) | H+ + Malonyl-acyl-carrierprotein- + Tetradecenoyl-ACP -> CO2 + ACP + 3-oxo-cis-palm-9-eoyl-[acyl-carrier protein] | cytosol | 2.3.1.179, 2.3.1.41 | KDHFCO_09245 | -
3-hydroxyacyl-[acyl-carrier-protein] dehydratase (n-C16:1) | (R)-3-hydroxy-cis-palm-9-eoyl-[acyl-carrier protein] -> H2O + trans-3-cis-9-palmitoleoyl-[acyl-carrier protein] | cytosol | 4.2.1.59, 4.2.1.58, 4.2.1.60, 4.2.1.61 | KDHFCO_02870 or KDHFCO_09235 | -
enoyl-[acyl-carrier-protein] reductase (NADH) (n-C16:1) | H+ + NADH + trans-3-cis-9-palmitoleoyl-[acyl-carrier protein] <-> NAD + Hexadecenoyl-ACP | cytosol | 1.3.1.9 | KDHFCO_02875 | -
3-oxoacyl-[acyl-carrier-protein] synthase (n-C18:1) | H+ + Malonyl-acyl-carrierprotein- + Hexadecenoyl-ACP -> CO2 + ACP + 3-oxo-cis-vacc-11-enoyl-[acyl-carrier protein] | cytosol | 2.3.1.179, 2.3.1.41 | KDHFCO_09245 | -
3-hydroxyacyl-[acyl-carrier-protein] dehydratase (n-C18:0) | R-3-Hydroxyoctadecanoyl-acyl-carrierprotein- -> H2O + trans-octadec-2-enoyl-[acyl-carrier protein] | cytosol | 4.2.1.59, 4.2.1.58, 4.2.1.60, 4.2.1.61 | KDHFCO_02870 or KDHFCO_09235 | -
3-hydroxyacyl-[acyl-carrier-protein] dehydratase (n-C18:1) | (R)-3-hydroxy-cis-vacc-11-enoyl-[acyl-carrier protein] -> H2O + trans-3-cis-11-vacceoyl-[acyl-carrier protein] | cytosol | 4.2.1.59, 4.2.1.58, 4.2.1.60, 4.2.1.61 | KDHFCO_02870 or KDHFCO_09235 | -
enoyl-[acyl-carrier-protein] reductase (NADH) (n-C18:1) | H+ + NADH + trans-3-cis-11-vacceoyl-[acyl-carrier protein] <-> NAD + Octadecenoyl-ACP | cytosol | 1.3.1.9 | KDHFCO_02875 | -
3-oxoacyl-[acyl-carrier-protein] synthase (n-C12:1) | H+ + Malonyl-acyl-carrierprotein- + cis-dec-3-enoyl-[acyl-carrier protein] -> CO2 + ACP + 3-oxo-cis-dodec-5-enoyl-[acyl-carrier protein] | cytosol | 2.3.1.179, 2.3.1.41 | KDHFCO_09245 | -
b-ketoacyl synthetase (Iso-C14:0) | 12 H+ + 8 NADPH + 4 Malonyl-acyl-carrierprotein- + Iso-C6:0 ACP -> 4 H2O + 4 CO2 + 8 NADP + 4 ACP + Iso-C14:0 ACP | cytosol | 2.3.1.179, 2.3.1.41 | KDHFCO_09245 | -
b-ketoacyl synthetase (Iso-C15:0) | 12 H+ + 8 NADPH + 4 Malonyl-acyl-carrierprotein- + Iso-C7:0 ACP -> 4 H2O + 4 CO2 + 8 NADP + 4 ACP + iso-C15:0 ACP | cytosol | 2.3.1.179, 2.3.1.41 | KDHFCO_09245 | -
b-ketoacyl synthetase (C15:0) | 15 H+ + 10 NADPH + 5 Malonyl-acyl-carrierprotein- + Fatty Acid (n-C5:0 ACP) -> 5 H2O + 5 CO2 + 10 NADP + 5 ACP + pentadecanoyl-ACP (n-C15:0ACP) | cytosol | 2.3.1.179, 2.3.1.41 | KDHFCO_09245 | -
b-ketoacyl synthetase (Iso-C16:0) | 15 H+ + 10 NADPH + 5 Malonyl-acyl-carrierprotein- + Iso-C6:0 ACP -> 5 H2O + 5 CO2 + 10 NADP + 5 ACP + Iso-C16:0 ACP | cytosol | 2.3.1.179, 2.3.1.41 | KDHFCO_09245 | -
b-ketoacyl synthetase (C17:0) | 18 H+ + 12 NADPH + 6 Malonyl-acyl-carrierprotein- + Fatty Acid (n-C5:0 ACP) -> 6 H2O + 6 CO2 + 12 NADP + 6 ACP + heptadecanoyl-ACP (n-C17:0ACP) | cytosol | 2.3.1.179, 2.3.1.41 | KDHFCO_09245 | -
MALONYL-ACPDECARBOX-RXN | H+ + Malonyl-acyl-carrierprotein- -> CO2 + Acetyl-ACP | cytosol | 2.3.1.179, 2.3.1.41 | KDHFCO_09245 | -
Acyl-[acyl-carrier-protein]:malonyl-[acyl-carrier-protein] C-acyltransferase (decarboxylating) | H+ + Malonyl-acyl-carrierprotein- + Acetyl-ACP -> CO2 + Acetoacetyl-ACP + ACP | cytosol | 2.3.1.180 | KDHFCO_09245 or KDHFCO_09265 or KDHFCO_09475 | -